Model Exported from COBRA Toolbox (hongzhonglu/yeast_GEM_multi_omics_analysis), a genome-scale metabolic model of Saccharomyces cerevisiae S288C: subsystems with one or two reactions

Fatty acid degradation
1. acetyl-CoA C-acetyltransferase (r_0103)
   2 acetyl-CoA <=> acetoacetyl-CoA + CoA  (cytoplasm)
   Genes: ERG10 [YPL028W]
2. acetyl-CoA C-acetyltransferase (r_0104)
   2 acetyl-CoA <=> acetoacetyl-CoA + CoA  (cytoplasm)
   Genes: ERG10 [YPL028W]

Carnitine metabolism
1. carnitine O-acetyltransferase (r_0253)
   (R)-carnitine + acetyl-CoA => CoA + O-acetylcarnitine  (cytoplasm)
   Genes: CAT2 [YML042W]
2. carnitine O-acetyltransferase (r_0254)
   CoA + O-acetylcarnitine => (R)-carnitine + acetyl-CoA  (cytoplasm)
   Genes: CAT2 [YML042W]

C5-branched dibasic acid metabolism
1. spontaneous cis-aconitate(3-) to trans-aconitate (r_1008)
   cis-aconitate <=> trans-aconitate  (cytoplasm)
2. spontaneous cis-aconitate(3-) to trans-aconitate (r_1009)
   cis-aconitate <=> trans-aconitate  (cytoplasm)

Transport [e, ce]
1. zymosterol transport (r_1278)
   zymosterol (s_1571) <=> zymosterol (s_1568)  (cytoplasm)
   Genes: PDR11 [YIL013C] or AUS1 [YOR011W]

Propanoate metabolism
1. methylglyoxal synthase (r_1936)
   dihydroxyacetone phosphate => methylglyoxal + phosphate  (cytoplasm)

Superoxide metabolism
1. superoxide:superoxide oxidoreductase (r_4190)
   2 H+ + 2 superoxide => hydrogen peroxide + oxygen  (cytoplasm)
   Genes: SOD2 [YHR008C]
   Note: added after new annotation (PR #142) | rxnDirection curated (PR #227)
2. superoxide:superoxide oxidoreductase (r_4270)
   2 H+ + 2 superoxide => hydrogen peroxide + oxygen  (cytoplasm)
   Genes: SOD1 [YJR104C]
   Note: added after new annotation (PR #142) | rxnDirection curated (PR #227)

Transport [m, v]
1. Zinc transporter YKE4 (r_4195)
   Zn(2+) (s_4026) <=> Zn(2+) (s_4027)  (cytoplasm)
   Genes: ZRC1 [YMR243C] or COT1 [YOR316C]
   Note: added after new annotation (PR #142)

Ascorbate and aldarate metabolism
1. D-Glucuronolactone:NAD+ oxidoreductase (r_4296)
   2 H2O + NAD + D-Glucuronolactone => 3 H+ + NADH + D-Glucarate  (cytoplasm)
   Genes: HFD1 [YMR110C]
   Note: added after new annotation (PR #142) | rxnDirection curated (PR #227)
2. 4-Trimethylammoniobutanal:NAD+ 1-oxidoreductase; 4-Trimethylammoniobutanal:NAD+ oxidoreductase (r_4297)
   H2O + NAD + 4-Trimethylammoniobutanal <=> 2 H+ + NADH + 4-Trimethylammoniobutanoate  (cytoplasm)
   Genes: HFD1 [YMR110C]
   Note: added after new annotation (PR #142) | model.S(601,3658) curated (PR #222)

Insect hormone biosynthesis
1. farnesal:NAD+ oxidoreductase (r_4307)
   H2O + NAD + 2-trans,6-trans-Farnesal <=> 2 H+ + NADH + Farnesoic acid  (cytoplasm)
   Genes: HFD1 [YMR110C]
   Note: added after new annotation (PR #142) | model.S(601,3668) curated (PR #222)

Taurine and hypotaurine metabolism
1. alkaline phosphatase (r_4351)
   H2O + cysteamine S-phosphate => phosphate + cysteamine  (cytoplasm)
2. Cysteamine:oxygen oxidoreductase (r_4353)
   oxygen + cysteamine => H+ + hypotaurine  (cytoplasm)